Gut microbiome atlas model msp_0877: Fatty Acid Degradation
Organism: Massiliomicrobiota timonensis (metagenomic species pangenome msp_0877)
3 reactions.
The model file names no subsystems; reactions are grouped by the subsystem or pathway that their identifiers have in BiGG, VMH, KEGG or MetaCyc, so a group may be only a fragment of its pathway.

reaction | equation | compartment | EC | gene rule | PMID
rxn01451: (S)-3-Hydroxybutanoyl-CoA:NAD+ oxidoreductase | NADH + H+ + Acetoacetyl-CoA -> NAD + (S)-3-Hydroxybutyryl-CoA | cytosol | 1.1.1.35, 1.1.1.211 | - | -
rxn02167: (S)-3-Hydroxybutanoyl-CoA hydro-lyase | (S)-3-Hydroxybutyryl-CoA <-> H2O + Crotonyl-CoA | cytosol | 4.2.1.17 | - | -
rxn05871: primary_alcohol:NAD+ oxidoreductase | NADH + H+ + RCHO -> NAD + 1-Alcohol | cytosol | 1.1.1.1, 1.1.1.71 | - | -